One subsystem of AGORA2 Escherichia coli 93 001, a genome-scale metabolic model of Escherichia coli 93 001, version 2.01: 6 reactions and 8 genes.

- L-Carnitinyl-CoA <=> crotonobetainyl-CoA + H2O in the cytosol. Carnityl-CoA dehydratse (EC 4.2.1.149), encoded by WP_001303785.1 or EC93001_RS01430.
- 2,3-Dihydroxybenzoate + ATP + H+ => (2,3-Dihydroxybenzoyl)adenylate + Diphosphate in the cytosol. 2,3-dihydroxybenzoate adenylate synthase (EC 2.7.7.58), encoded by EC93001_RS04580.
- L-Arginyl-Protein + H2O + H+ <=> Ammonium + Protein L-citrulline in the cytosol. Protein arginine iminohydrolase, encoded by EC93001_RS04215.
- NADP+ + Protein dithiol <=> H+ + NADPH + Protein disulfide in the cytosol. NADPH protein-disulfide oxidoreductase, encoded by EC93001_RS27465.
- ATP + Dephospho-CoA + H+ <=> Adenine + 2-(5-triphosphoribosyl)-3-dephospho-CoA in the cytosol. triphosphoribosyl-dephospho-CoA synthase, encoded by EC93001_RS18480 or WP_001295473.1.
- H2O + Peptide-L-methionine + Oxidized thioredoxin <=> Peptide-L-methionine (R)-S-oxide + Reduced thioredoxin in the cytosol. Peptide-methionine thioredoxin-disulfide S-oxidoreductase, encoded by EC93001_RS13930.

Genes: WP_001303785.1, EC93001_RS01430, EC93001_RS04580, EC93001_RS04215, EC93001_RS27465, EC93001_RS18480, WP_001295473.1, EC93001_RS13930

Subsystem: Others